Exchange/demand reaction in Shigella sonnei Ss046
Subsystem of AGORA2 Shigella sonnei Ss046, a genome-scale metabolic model of Shigella sonnei Ss046, version 2.01. It holds 562 reactions and 100 genes.

reaction | equation | compartment | EC | gene rule | PMID
DM_atp_c_: Demand for ATP, Cytosolic | ATP + Water -> ADP + proton + hydrogenphosphate | cytosol | - | - | -
dreplication: DNA replication | -> DNA replication | cytosol | - | g.720.peg.657 and g.720.peg.4340 and unknown genes and g.720.peg.4548 and g.720.peg.3732 and unknown genes and g.720.peg.1221 and g.720.peg.3342 and g.720.peg.1020 and g.720.peg.4945 and g.720.peg.5686 and g.720.peg.3462 and g.720.peg.1208 and g.720.peg.3044 and g.720.peg.3478 and unknown genes and g.720.peg.4099 and g.720.peg.3804 and unknown gene and g.720.peg.2548 | -
pbiosynthesis: Protein biosynthesis | -> Protein biosynthesis | cytosol | - | g.720.peg.3345 and g.720.peg.3503 and g.720.peg.3815 and g.720.peg.3647 and g.720.peg.3826 and g.720.peg.2319 and g.720.peg.3374 and g.720.peg.1431 and g.720.peg.1124 and g.720.peg.3076 and g.720.peg.83 and g.720.peg.3405 and g.720.peg.562 and g.720.peg.5131 and g.720.peg.4660 and g.720.peg.312 and unknown gene and g.720.peg.255 and g.720.peg.3704 and (g.720.peg.4562 or g.720.peg.2520) and g.720.peg.4359 and g.720.peg.2416 and g.720.peg.3151 and g.720.peg.3716 and g.720.peg.797 and g.720.peg.3856 and g.720.peg.3165 and g.720.peg.2127 and g.720.peg.4542 and g.720.peg.3360 and g.720.peg.3494 and unknown gene and g.720.peg.3531 and g.720.peg.3008 and g.720.peg.3488 and g.720.peg.739 and g.720.peg.3855 and g.720.peg.3795 and g.720.peg.3885 and g.720.peg.461 and g.720.peg.3894 and g.720.peg.3201 and g.720.peg.3186 and g.720.peg.4445 and g.720.peg.3808 and g.720.peg.5346 and g.720.peg.3417 and g.720.peg.589 and g.720.peg.3220 and g.720.peg.3379 and g.720.peg.4437 and g.720.peg.3394 and g.720.peg.3213 and g.720.peg.715 and g.720.peg.4501 and g.720.peg.3404 and g.720.peg.3532 and g.720.peg.2351 and g.720.peg.3568 and g.720.peg.994 and g.720.peg.3623 and g.720.peg.2615 and g.720.peg.1770 and g.720.peg.4073 and g.720.peg.3046 and g.720.peg.3127 and g.720.peg.4301 and g.720.peg.3918 and g.720.peg.3309 and g.720.peg.2107 and unknown gene and g.720.peg.182 and g.720.peg.3958 and unknown gene and g.720.peg.3502 and g.720.peg.3690 and g.720.peg.3597 | -
rtranscription: RNA transcription | -> RNA transcription | cytosol | - | g.720.peg.4779 and g.720.peg.3171 and unknown gene and g.720.peg.3212 and unknown gene and g.720.peg.4614 and g.720.peg.2975 and g.720.peg.2751 and g.720.peg.2047 and unknown gene and g.720.peg.3665 and g.720.peg.3727 and g.720.peg.3361 | -
Boundary reactions, cytosol, leaves the system: 4-Hydroxy-benzyl alcohol; 5-deoxyribose; 5-Methylthio-D-ribose; S-Adenosyl-4-methylthio-2-oxobutanoate; Hydroquinone; Sodium; Biotin; 5-Deoxyadenosine; L-homocysteine; KDO(2)-lipid IV(A) with laurate; [ThiS protein].
Boundary reactions, cytosol, both ways: 4,5-dihydroxy-2,3-pentanedione; Produced biomass; Sulfur; Thiocarboxy-[ThiS protein].
Boundary reactions, extracellular space, both ways: 1,5-Diaminopentane; 1-hydroxy S-ibuprofen; 1-hydroxy S-ibuprofen-glucuronide; 1-OH-midazolam-glucuronide; 1-OH-midazolam; meso-2,6-Diaminoheptanedioate; 2-Dehydro-3-deoxy-D-gluconate; 2-Demethylmenaquinone 8; 2-hydroxy-atorvastatin-acid / ortho-hydroxy-atorvastatin acid; 2-hydroxy-atorvastatin-acyl-glucuronide; 2-hydroxy-atorvastatin-lactone / ortho-hydroxy-atorvastatin lactone; 2-hydroxy-atorvastatin-lactone-glucuronide; 2-hydroxy-S-ibuprofen; 2-hydroxy S-ibuprofen-glucuronide; 2-Hydroxycarbamazepine; 2-Hydroxy Carbamazepine Glucuronide; 2-Hydroxymetronidazole; 2-Hydroxymetronidazole Glucuronide; (3,4-dihydroxyphenyl)acetate; L-dopa; 3-hydroxy S-ibuprofen; 3-hydroxy S-ibuprofen-glucuronide; 3-Hydroxyphenylacetate; 3-methoxy-acetaminophen; 3-methyl-2-oxopentanoate; 3-Hydroxycarbamazepine; 3-Hydroxy Carbamazepine Glucuronide; 3-Hydroxydesloratadine; 3-Hydroxydesloratadine Glucuronide; 3-Hydroxy N-Desethylamiodarone (3-Hydroxy_MDEA) (M8); 3-Hydroxy N-Desethylamiodarone Glucuronide (3-Hydroxy_MDEA_Glc) (M15); 3-Hydroxymorphinan; 3-Hydroxymorphinan O-Glucuronide; 4-Aminobutanoate; 4-Aminobenzoate; 4-Dehydroxytempol; 4-Dehydroxytempol 1-O-Glucuronide; 4-OH-midazolam-glucuronide; 4-Hydroxydiclofenac; 4-Hydroxydiclofenac Glucuronide; 4-Hydroxybenzyl Ketoprofen; 4-Hydroxybenzyl Ketoprofen Glucuronide; 4-Hydroxy Levamisole (M1); 4-Hydroxy Levamisole Glucuronide; 4-Hydroxymethamphetamine; 4-Hydroxymethamphetamine Glucuronide; 4-Hydroxypropanolol; 4-Hydroxypropranolol Glucuronide; 4-Hydroxytriazolam; 4-Hydroxy Triazolam Glucuronide; 4-Hydroxyvoriconazole; 4-Hydroxyvoriconazole Glucuronide; 4-OH-midazolam; 5-Aminosalicylic Acid (Mesalamine); 5-Fluorouracil; 5-hydroxy-L-tryptophan; 5-Methylthioadenosine; 5-Hydroxy-Sulfapyridine; 5-Hydroxy-Sulfapyridine-O-Glucuronide; 5-hydroxy-fluvastatin; 5-hydroxy-fluvastatin-glucuronide; 6-beta-OH-gliclazide; 6-beta-OH-gliclazide-glucuronide; 6-hydroxy-fluvastatin; 6-hydroxy-fluvastatin-glucuronide; 7-Aminoclonazepam; 7-beta-OH-gliclazide; 7-beta-OH-gliclazide-glucuronide; 7-Dehydrochenodeoxycholate; 3alpha,12alpha-Dihydroxy-7-oxo-5beta-cholanate; 7-hydroxy-Efavirenz; 7-hydroxy-Efavirenz Glucuronide; 8,14-Dihydroxyefavirenz; 8,14-Dihydroxyefavirenz Glucuronide; 8-hydroxy-Efavirenz; 8-hydroxy-Efavirenz Glucuronide; chenodeoxycholate; L-cysteate(1-); N-Hydroxylated Phenacetin; N-Hydroxylated Phenacetin Glucuronide; R-6-Hydroxywarfarin; R-6-Hydroxywarfarin Glucuronate; R-7-Hydroxywarfarin; R-7-Hydroxy Warfarin Glucuronate; R-8-Hydroxywarfarin; R-8-Hydroxywarfarin Glucuronate; S-4-Hydroxywarfarin; S-4-Hydroxywarfarin Glucuronate; S-6-Hydroxywarfarin; S-6-Hydroxywarfarin Glucuronate; Acetate; N-Acetyl-5-Aminosalicylic Acid; Acetyl 4-Aminobenzoylglycine; Acetyl 4-Aminobenzoylglycine Glucuronide; Acetoacetate; Acetaldehyde; N-acetyl-D-glucosamine; N-Acetylisoniazid; acetaminophen/ paracetamol; Acetaminophen Glucuronide; Acetaminophen glucuronide; N-acetylneuraminate; Adenine; Adenosine; Adenosylcobalamin; 2-Oxoglutarate; D-alanine; L-alanine; L-alanyl-L-aspartate; L-alanyl-L-glutamine; L-alanyl-L-glutamate; L-alanylglycine; L-alanyl-L-histidine; L-alanyl-L-leucine; L-alanyl-L-threonine; 4-Hydroxyalprazolam; 4-Hydroxyalprazolam Glucuronide; Alpha-Hydroxyalprazolam; Alpha-Hydroxyalprazolam Glucuronide; Desmethylalfentanil (AM14); Desmethylalfentanil Glucuronide (AM14 Glucuronide); AM1c (cyclosporine); AM1c-glucuronide (cyclosporine); N-(4-Hydroxyphenyl)Propanamide (AM5); N-(4-Hydroxyphenyl)Propanamide Glucuronide (AM5 Glucuronide); Desmethylnoralfentanil (AM6); Desmethylnoralfentanil Glucuronide (AM6 Glucuronide); Amiodarone; Carboxylamiodarone (M12); Carboxylamiodarone Glucuronide (M19); Amiodarone Glucuronide (M16); 4-Aminobenzoylglycine; 4-Aminobenzoylglycine Glucuronide; Oxidation Product Of M3 M6; Amantadine M6 Glucuronide; 7-Amino Nitrozepam; L-arabinose; Arbutin; L-arginine; arsenite; arsenate; L-aspartate; atorvastatin-acid; atorvastatin-acyl-glucuronide / G2; atorvastatin-ether-glucuronide -G1; atorvastatin-lactone; atorvastatin-lactone-ether-glucuronide / G3; (Bis-(P-Hydroxyphenyl)-Pyridyl-2-Methane; Bis-(P-Hydroxy-Phenyl)-Pyridyl-2-Methane Glucuronide; BILR 355.
Boundary reactions, extracellular space, both ways: BILR M10; BILR M12; BILR M14; BILR M15; BILR M16; BILR M7; Bosentan; Bosentan Glucuronide; Butyrate; butanesulfonate; benzoate; Benzoic Acid Glucuronide; calcium(2+); S-carboxy ibuprofen; S-carboxy ibuprofen glucuronide; Cob(I)alamin; Cob(II)alamin; Carbamazepine; Carbamazepine Glucuronide; Cadmium; CD6168; CD6168 Glucuronide; L-cysteinylglycine; Chloramphenicol; Chloramphenicol 3-Glucuronide; Choline; Cholate; Citrate; Chloride; Celecoxib; Carboxycelecoxib; Carboxycelecoxib Glucuronide; Celecoxib Glucuronide; Clopidogrel Carboxylic Acid; Clopidogrel Acyl-Beta-D-Glucuronide; Carbon dioxide; Co2+; L-Carnitine; cerivastatin-M1; cerivastatin-M23; crotonobetaine; Cu2+; cerivastatin-M1-glucuronide; cerivastatin-M23-glucuronide; L-cysteine; Cytidine; Clonazepam; Deaminated Amiodarone (M5); Deaminated Amiodarone Glucuronide (M14); 2-deoxyadenosine; Diclofenac; Diclofenac Acyl Glucuronide; Deoxycytidine; Di-N-Desethylamiodarone (DDEA); Di-N-Desethylamiodarone Glucuronide Conjugate (DDEA_Glc); Desmethylastemizole; Desmethylastemozole Glucuronide; Gemcitabine; 2,2-Difluorodeoxyuridine; Deoxyguanosine; 2,3-dihydroxicinnamic acid; 3-(2,3-Dihydroxyphenyl)propanoate; Digoxin; Digoxin 16-Glucuronide; Deoxyinosine; Deleobuvir; Deleobuvir Glucuronide; Dimethyl sulfide; Dimethyl sulfoxide; 5-O-Desmethyl Donepezil; 6-O-Desmethyldonepezil; Donepezil Metabolite M11; Donepezil Metabolite M12; Donepezil Metabolite M13; Donepezil Metabolite M14; Donepezil Metabolite M9; Etravarine Dihydroxylated (M4, M5, M6); Etravarine Dihydroxylated Glucuronide; Dihydroxyvoriconazole; Dihydroxyvoriconazole Glucuronide; Dopamine; 2-deoxy-D-ribose; Deoxyuridine; Dextrorphan; Dextrorphan O-Glucuronide; Efavirenz; Efavirenz Glucuronide; Eltrombopag; Eltrombopag Glucuronide (M2); Eltrombopag M3 (Glucuronide Conjugate); Eltrombopag M4 (Glucuronide Conjugate); Estradiol c; 17beta-estradiol 3-glucosiduronic acid; Estriol c; 16-Glucuronide-estriol; Estrone cytosol; estrone 3-glucosiduronic acid; Ethanolamine; ethanesulfonate; Ethanol; Ezetimibe; Ezetimibe Glucuronide; 5-Fluorocytosine; Fe2+; Fe3+; Ferrichrome; Formate; D-Fructose; L-Fucose 1-phosphate; Fumarate; fluvastatin; fluvstatin-glucuronide; des-isopropyl-dihydro-fluvastatin-tetranor; des-isopropyl-dihydro-fluvastatin-tetranor-glucuronide; D-Glucose 6-phosphate; D-Galactose; D-Galactarate; D-Galactonate; galactitol; D-Galacturonate; D-Glucosamine; gamma-butyrobetaine; glycolaldehyde; glucuronide-conjugate of 3-methoxy-acetaminophen; D-glucose; D-gluconate; D-glucarate(2-); D-glucuronate; L-glutamine; Galantamine; Galantamine Glucuronide; L-glutamate; Glycine; Glycyl-L-asparagine; Glycyl-L-aspartate; glycine betaine; Glycerol; Glycerol 3-phosphate; Gly-Cys; Glycyl-L-glutamine; Glycyl-L-glutamate; Glycylleucine; Glycyl-L-methionine; Glycylphenylalanine; Glycylproline; Glycyl-L-tyrosine; Gemfibrozil; Gemfibrozil 1-O-Beta-Glucuronide; Gemfibrozil M1 (4-Ring Hydroxylated Metabolite); Gemfibrozil M2 (Benzyl Alcohol Metabolite).
Boundary reactions, extracellular space, both ways: Gemfibrozil M3 (Benzoic Acid Metabolite); M3 Glucuronide; M2 Glucuronide; M1 Glucuronide; Guanosine; glucuronide-thiomethyl-acetaminophen conjugate; Guanine; proton; Water; Hydrogen sulfide; Hexadecanoate (n-C16:0); hexanesulfonate; Hg2+; L-histidine; Hesperetin; Hesperetin 3,7-Diglucuronide; Hesperetin 3-O-Glucuronide (Aglycone Of Hesperidin); Hesperetin 3-O-Sulfate; Hesperetin 3-O-Glucuronide 7-Sulfate; Hesperetin 7-O-Glucuronide (Aglycone Of Hesperidin); Hesperetin 7-O-Sulfate; Hesperetin 7-O-Glucuronide 3-Sulfate; Hypoxanthine; ibuprofen-S; ibuprofen acyl glucuronide; L-Idonate; L-isoleucine; Indomethacin; Indomethacin Glucuronide; Inosine; Indinavir; Indanyl Glucuronide M1; Isethionic acid; Isoniazid; Isosorbide 5-Mononitrate; Isosorbide 5-Mononitrate 2-Beta-D-Glucuronide; potassium; Ketoprofen (2-(3-Benzoylphenyl)Propionic Acid); Ketoprofen Glucuronide; D-lactate; L-lactate; Lactulose; Lactose; L-leucine; Losartan-E3174/ losartan-M6; Losartan; Losartan-N1-glucuronide; Losartan-M4 (glucuronide derivative); Losartan-N2-glucuronide / Losartan-M7; L-lysine; Maltose; Maltohexaose; maltotriose; D-Mannose; D-Mannose 6-phosphate; mannotriose (beta-1,4); Midazolam; Midazolam Glucuronide; Midazolam-Glucuronide; Melibiose; methanol; D-Methionine; L-methionine; L-methionyl-L-alanine; L-Methionine Sulfoxide; magnesium; Misonidazole; Misonidazole Glucuronide; Mn2+; D-Mannitol; 3-(n-Morpholino)Propanesulfonic Acid; Menaquinone 8; Morphine; Morphine 3-Glucuronide; Morphine 6-Glucuronide; methanesulfonate; Metronidazole; Metronidazole Beta-D-Glucuronide; Sodium; Nicotinate; Nicotinamide; Nitrosochloramphenicol; Ammonium; NMN; Nitrite; Nitrate; Nisoldipine (M5); Nisoldipine (M5) Glucuronide; Norverapamil; Norverapamil Glucuronide; Nitrazepam, Benzalin, Neozepam; O2; octadecanoate (n-C18:0); O-Desmethylepigalantamine; O-Desmethylepigalantamine Glucuronide; O-Desmethylgalantamine; O-Desmethylgalantamine Glucuronide; Etravarine Monohydroxylated (M1, M2, M3); Etravarine Monohydroxylated Glucuronide (M7); P-Hydroxyphenobarbital; Phenobarbital O-Glucuronide; Ornithine; Lead; p-Cresol; L-phenylalanine; p-hydroxyphenylpropionic acid; 3-(3-Hydroxyphenyl)Propionate Glucuronide; Phenacetin Glucuronide; hydrogenphosphate; Pimelate; (R)-Pantothenate; Propionate; Diphosphate; Phenylpropanoate; L-proline; Probenecid; Probenecid Acyl Beta-D-Glucuronide; Prontosil; Prontosil Glucuronide; Propranolol; Propranolol Glucuronide; Paroxetine Mi; Paroxetine Mii; Paroxetine Mii Glucuronide; Paroxetine Mi Glucuronide; Putrescine; pitavastatin; pitavastatin-glucuronide; pravastatin; pravastatin glucuronide; Pyridoxamine; Pyridoxal; Pyridoxine; R406; Lactam N-Glucuronide Of R406; R529; Glucuronide R529; R788 (Fostamatinib); Raffinose; Regorafenib; regorafenib-N-ß-glucuronide; Repaglinide; Repaglinide Acyl-Beta-D-Glucuronide; D-ribose; L-Rhamnose; SKF 104557 (N-Despropyl Ropinirole); SKF 104557 Carbamyl Glucuronide; SKF 96990; SKF 96990 Glucuronide; Hydroxy Ropinirole.
Boundary reactions, extracellular space, both ways: SKF 89124 Glucuronide; rosuvastatin; rosuvastatin-glucuronide; Salicin; Sb-611855 (Intermediate Of M3); Sb_Y (Intermediate Of M4); D-glucitol; SCH 488128; SCH 57871; SCH 57871 Glucuronide; selenate; selenite; D-serine; L-serine; Nw 1689 (N-Dealkylated Safinamide); Nw 1689 Acyl Glucuronide; Sulfathiazole; Sulfathiazole Glucuronide; simvastatin-acyl-glucuronide; 2-Sulfamoylacetylphenol; 2-Sulfamoylacetylphenol Glucuronide; simvastatin dihydroxy acid form; SN-38; SN38 glucuronide; sulfate; Spermidine; Sulfinpyrazone; Sulfinpyrazone Glucuronide; Sulfinpyrazone Sulfone; Sulfinpyrazone Sulfone Glucuronide; Serotonin; Sitagliptin; Sitagliptin M3 (Ether Glucuronide Conjugate Of A Hydroxylated Derivative); Sitagliptin M4 (N-Carbomyl Glucuronide Conjugate); Stachyose; Succinate; Sucrose; sulfoacetate; N-(2-Methyl-3-Chlorophenyl)-Anthranilic Acid; Taurine; Troglitazone; Troglitazone Glucuronide; Thiamin; L-threonine; thiomethyl-sulphoxide-conjugate-acetaminophen; Thymidine; Tolfenamic Acid; Tolfenamic Acid 1A; Tolfenamic Acid 1B; Tolfenamic Acid 1X; Tolfenamic Acid 2; Tolfenamic Acid 2A; Tolfenamic Acid 3; Tolfenamic Acid 4; N-(2-Hydroxymethyl-3-Chlorophenyl)-Anthranilic Acid; N-(2-Hydroxymethyl-3-Chloro-4-Hydroxyphenyl)-Anthranilic Acid; N-(2-Formyl-3-Chlorophenyl) Anthranilic Acid; N-(2-Methyl-3- Chloro-4-Hydroxyphenyl)-Anthranilic Acid; Tolfenamic Acid M4A; N-(2-Methyl-3-Chloro-5-Hydroxyphenyl)-Anthranilic Acid; Tolfenamic Acid M5A; Tolfenamic Acid M5B; N-(2-Carboxy-3-Chlorophenyl)-Anthranilic Acid; N-(2-Methyl-3-Chloro-4-Metoxyphenyl)-Anthranilic Acid; Telmisartan; Telmisartan Glucuronide; trimethylamine; thiomethyl-conjugate-acetaminophen; Trimethylamine N-oxide; Tolcapone; Tolcapone N-Acetyl Amino Metabolite; Tolcapone N-Acetyl Amino Glucuronide; Tolcapone Amine Derivative; Tolcapone Amine Glucuronide; Tolcapone 3-Beta-D-Glucuronide; Tempol 1-O-Glucuronide And 4-O-Glucoside; Tempol 4-O-Glucoside; Tempol 4-O-Glucuronide; Tempol Hydroxylamine; Trehalose; L-tryptophan; Tryptamine; thiomethyl-sulphoxide-acetaminophen-glucuronide; thiosulfate(2-); tetradecanoate (n-C14:0); L-tyrosine; uracil; Urea; Uridine; L-valine; Xanthine; aldehydo-D-xylose; Zinc.

Genes: g.720.peg.657, g.720.peg.4340, g.720.peg.4548, g.720.peg.3732, g.720.peg.1221, g.720.peg.3342, g.720.peg.1020, g.720.peg.4945, g.720.peg.5686, g.720.peg.3462, g.720.peg.1208, g.720.peg.3044, g.720.peg.3478, g.720.peg.4099, g.720.peg.3804, g.720.peg.2548, g.720.peg.3345, g.720.peg.3503, g.720.peg.3815, g.720.peg.3647, g.720.peg.3826, g.720.peg.2319, g.720.peg.3374, g.720.peg.1431, g.720.peg.1124, g.720.peg.3076, g.720.peg.83, g.720.peg.3405, g.720.peg.562, g.720.peg.5131, g.720.peg.4660, g.720.peg.312, g.720.peg.255, g.720.peg.3704, g.720.peg.4562, g.720.peg.2520, g.720.peg.4359, g.720.peg.2416, g.720.peg.3151, g.720.peg.3716, g.720.peg.797, g.720.peg.3856, g.720.peg.3165, g.720.peg.2127, g.720.peg.4542, g.720.peg.3360, g.720.peg.3494, g.720.peg.3531, g.720.peg.3008, g.720.peg.3488, g.720.peg.739, g.720.peg.3855, g.720.peg.3795, g.720.peg.3885, g.720.peg.461, g.720.peg.3894, g.720.peg.3201, g.720.peg.3186, g.720.peg.4445, g.720.peg.3808, g.720.peg.5346, g.720.peg.3417, g.720.peg.589, g.720.peg.3220, g.720.peg.3379, g.720.peg.4437, g.720.peg.3394, g.720.peg.3213, g.720.peg.715, g.720.peg.4501, g.720.peg.3404, g.720.peg.3532, g.720.peg.2351, g.720.peg.3568, g.720.peg.994, g.720.peg.3623, g.720.peg.2615, g.720.peg.1770, g.720.peg.4073, g.720.peg.3046, g.720.peg.3127, g.720.peg.4301, g.720.peg.3918, g.720.peg.3309, g.720.peg.2107, g.720.peg.182, g.720.peg.3958, g.720.peg.3502, g.720.peg.3690, g.720.peg.3597, g.720.peg.4779, g.720.peg.3171, g.720.peg.3212, g.720.peg.4614, g.720.peg.2975, g.720.peg.2751, g.720.peg.2047, g.720.peg.3665, g.720.peg.3727, g.720.peg.3361